Mergem of draft translated to metanetx (mergem v1.1.0) (natJimenez/eukaryo_methods): Reactions with no subsystem (part 11 of 47)
Organism: an organism or community that the file does not name
3532 reactions and 4302 genes.

- a tripeptidyl-peptidase I substrate + H2O -> a peptide + a tripeptide + 2 H+ in the cytosol. tripeptidyl-peptidase, encoded by gp_EGW__ZERO____FIVE____FOUR____FOUR____ZERO______FOUR____SIX______ONE__ or gp_EGV__NINE____TWO____EIGHT____SIX____TWO______FOUR____SIX______ONE__ or gp_EGW__ZERO____FOUR____SEVEN____FOUR____SEVEN______FOUR____SIX______ONE__ or gp_EGW__ONE____THREE____SIX____EIGHT____FOUR______FOUR____SIX______ONE__ or gp_EGV__NINE____SIX____SEVEN____SEVEN____TWO______FOUR____SIX______ONE__ or gp_EGV__NINE____SIX____SEVEN____SEVEN____ONE______FOUR____SIX______ONE__.
- a peptidyl-dipeptidase A substrate + H2O -> a dipeptide + a peptide in the cytosol. peptidyl-dipeptidase A, encoded by gp_EGV__NINE____SIX____SEVEN____SEVEN____TWO______FOUR____SIX______ONE__ or gp_EGV__NINE____SIX____SEVEN____SEVEN____THREE______FOUR____SIX______ONE__ or gp_EGW__ZERO____ONE____SIX____FIVE____EIGHT______FOUR____SIX______ONE__ or gp_EGV__NINE____SIX____SEVEN____SEVEN____ONE______FOUR____SIX______ONE__.
- a lysosomal Pro-Xaa carboxypeptidase substrate + H2O -> a peptide with a C-terminal L-proline + a proteinogenic amino acid in the cytosol. 3.4.16.2-RXN, encoded by gp_EGW__ONE____FOUR____NINE____SEVEN____FIVE______FOUR____SIX______ONE__ or gp_EGV__NINE____SIX____FIVE____THREE____SIX______FOUR____SIX______ONE__.
- a carboxypeptidase C substrate + H2O -> a peptide + a proteinogenic amino acid in the cytosol. carboxypeptidase Y (proteinase C), encoded by gp_EGV__NINE____SEVEN____SIX____EIGHT____SIX______FOUR____SIX______ONE__.
- a [peptide]-with a C-terminal L-arginine + H2O -> a peptide + L-arginine in the cytosol. carboxypeptidase D, encoded by gp_EGW__ONE____TWO____ONE____SEVEN____FOUR______FOUR____SIX______ONE__ or gp_EGV__NINE____SIX____ZERO____ONE____THREE______FOUR____SIX______ONE__ or gp_EGW__ONE____THREE____THREE____THREE____SEVEN______FOUR____SIX______ONE__ or gp_EGV__NINE____EIGHT____ONE____NINE____SIX______FOUR____SIX______ONE__ or gp_EGW__ZERO____THREE____EIGHT____NINE____FIVE______FOUR____SIX______ONE__ or gp_EGV__NINE____ONE____FIVE____NINE____FIVE______FOUR____SIX______ONE__ or gp_EGV__NINE____EIGHT____ONE____NINE____FIVE______FOUR____SIX______ONE__ or gp_EGW__ONE____THREE____THREE____THREE____SIX______FOUR____SIX______ONE__.
- a carboxypeptidase A2 substrate + H2O -> a peptide + an aromatic amino acid in the cytosol. 3.4.17.15-RXN, encoded by gp_EGV__NINE____EIGHT____ONE____NINE____SIX______FOUR____SIX______ONE__ or gp_EGV__NINE____EIGHT____ONE____NINE____FIVE______FOUR____SIX______ONE__ or gp_EGW__ONE____THREE____THREE____THREE____SIX______FOUR____SIX______ONE__ or gp_EGW__ONE____THREE____THREE____THREE____SEVEN______FOUR____SIX______ONE__.
- a [protein] with C-terminal α-L-glutamate + H2O -> a peptide + L-glutamate in the cytosol. 3.4.17.21-RXN, encoded by gp_EGW__ONE____FOUR____FIVE____NINE____EIGHT______FOUR____SIX______ONE__ or gp_EGV__NINE____NINE____THREE____FIVE____SEVEN______FOUR____SIX______ONE__ or gp_EGW__ONE____FOUR____FIVE____NINE____SIX______FOUR____SIX______ONE__ or gp_EGW__ONE____TWO____TWO____FIVE____FIVE______FOUR____SIX______ONE__.
- a tRNAGlx + ATP + L-glutamate -> an L-glutamyl-[tRNAGlx] + diphosphate + AMP in the cytosol. glutamate-tRNA(Gln) ligase, encoded by gp_EGV__NINE____FOUR____ONE____EIGHT____THREE______FOUR____SIX______ONE__.
- ATP + citrate + L-glutamate -> ADP + phosphate + β-citryl-L-glutamate + H+ in the cytosol. RXN-15266, encoded by gp_EGV__NINE____SEVEN____ONE____ONE____THREE______FOUR____SIX______ONE__ or gp_EGW__ZERO____FOUR____ONE____FOUR____SIX______FOUR____SIX______ONE__.
- 2-oxoglutarate + (2S)-2,4-diaminopentanedioate <-> L-glutamate + 4-amino-2-oxo-pentanedioate in the cytosol. RXN-17554, encoded by gp_EGW__ZERO____ZERO____EIGHT____SEVEN____THREE______FOUR____SIX______ONE__.
- L-glutamate + ATP -> ADP + phosphate in the cytosol. bifunctional folylpolyglutamate synthase/dihydrofolate synthase, encoded by gp_EGV__NINE____SIX____THREE____SIX____NINE______FOUR____SIX______ONE__ or gp_EGW__ONE____FIVE____ONE____TWO____NINE______FOUR____SIX______ONE__ or gp_EGW__ZERO____SEVEN____SIX____SEVEN____SEVEN______FOUR____SIX______ONE__ or gp_EGW__ONE____TWO____ZERO____THREE____ONE______FOUR____SIX______ONE__.
- a cathepsin X substrate + H2O -> a peptide + an L-amino acid in the cytosol. cysteine-type carboxypeptidase, encoded by gp_EGW__ZERO____SIX____SEVEN____FOUR____NINE______FOUR____SIX______ONE__ or gp_EGW__ZERO____SIX____SEVEN____FIVE____ZERO______FOUR____SIX______ONE__ or gp_EGV__NINE____FOUR____EIGHT____ONE____EIGHT______FOUR____SIX______ONE__ or gp_EGV__NINE____THREE____TWO____TWO____FIVE______FOUR____SIX______ONE__ or gp_EGV__NINE____ONE____TWO____ONE____EIGHT______FOUR____SIX______ONE__ or gp_EGW__ONE____FIVE____TWO____FIVE____EIGHT______FOUR____SIX______ONE__ or gp_EGW__ONE____ONE____THREE____FIVE____NINE______FOUR____SIX______ONE__ or gp_EGW__ZERO____SIX____SEVEN____FIVE____ONE______FOUR____SIX______ONE__.
- H2O + a [peptide] with N-terminal β aspartate -> L-aspartate + a peptide in the cytosol. beta-aspartyl-peptidase, encoded by gp_EGV__NINE____TWO____SEVEN____SIX____SEVEN______FOUR____SIX______ONE__ or gp_EGW__ONE____ZERO____EIGHT____SEVEN____FIVE______FOUR____SIX______ONE__.
- a chymotrypsin substrate + H2O -> a peptide + a peptide in the cytosol. 3.4.21.1-RXN, encoded by gp_EGW__ONE____TWO____NINE____EIGHT____FOUR______FOUR____SIX______ONE__ or gp_EGW__ZERO____FIVE____SIX____TWO____ZERO______FOUR____SIX______ONE__.
- H2O + complement component protein C4 -> complement component protein C4a + complement component protein C4b in the cytosol. 3.4.21.104-RXN, encoded by gp_EGV__NINE____EIGHT____FIVE____FIVE____EIGHT______FOUR____SIX______ONE__ or gp_EGV__NINE____SIX____ZERO____EIGHT____ZERO______FOUR____SIX______ONE__ or gp_EGW__ONE____TWO____EIGHT____NINE____ONE______FOUR____SIX______ONE__.
- H2O + type-1 transmembrane proteins -> cleaved type-1 transmembrane proteins in the cytosol. rhomboid protease, encoded by gp_EGV__NINE____FOUR____THREE____SIX____SIX______FOUR____SIX______ONE__ or gp_EGV__NINE____TWO____FIVE____SEVEN____ONE______FOUR____SIX______ONE__.
- H2O + a renin-2 precursor -> a renin-2 light chain + a renin-2 heavy chain in the cytosol. 3.4.21.119-RXN, encoded by gp_EGW__ZERO____FOUR____FIVE____FIVE____ZERO______FOUR____SIX______ONE__ or gp_EGW__ZERO____SEVEN____THREE____ONE____SIX______FOUR____SIX______ONE__ or gp_EGW__ZERO____SEVEN____THREE____TWO____ZERO______FOUR____SIX______ONE__.
- egg glycoprotein Gp43 + H2O -> egg glycoprotein Gp41 + a peptide in the cytosol. 3.4.21.120-RXN, encoded by gp_EGV__NINE____NINE____ZERO____ZERO____EIGHT______FOUR____SIX______ONE__.
- a chymotrypsin C substrate + H2O -> a peptide + a peptide in the cytosol. 3.4.21.2-RXN, encoded by gp_EGV__NINE____SIX____EIGHT____EIGHT____THREE______FOUR____SIX______ONE__ or gp_EGV__NINE____SIX____EIGHT____EIGHT____TWO______FOUR____SIX______ONE__.
- H2O + a factor X -> a factor Xa in the cytosol. coagulation factor X activation, encoded by gp_EGW__ZERO____SEVEN____TWO____FIVE____THREE______FOUR____SIX______ONE__.
- H2O + a factor X -> a factor Xa in the cytosol. coagulation factor X activation, encoded by gp_EGV__NINE____SIX____FOUR____FIVE____FOUR______FOUR____SIX______ONE__.
- a trypsin substrate + H2O -> a peptide + a peptide in the cytosol. 3.4.21.4-RXN, encoded by gp_EGW__ZERO____FOUR____FIVE____FIVE____ZERO______FOUR____SIX______ONE__ or gp_EGW__ONE____ZERO____THREE____FOUR____FIVE______FOUR____SIX______ONE__ or gp_EGW__ZERO____NINE____ZERO____ZERO____SEVEN______FOUR____SIX______ONE__ or gp_EGW__ZERO____SEVEN____THREE____TWO____ZERO______FOUR____SIX______ONE__ or gp_EGV__NINE____THREE____NINE____SEVEN____SEVEN______FOUR____SIX______ONE__ or gp_EGW__ZERO____SEVEN____THREE____ONE____SEVEN______FOUR____SIX______ONE__ or gp_EGW__ZERO____EIGHT____NINE____EIGHT____SEVEN______FOUR____SIX______ONE__ or gp_EGW__ONE____ONE____FIVE____EIGHT____ONE______FOUR____SIX______ONE__ or gp_EGW__ZERO____EIGHT____NINE____EIGHT____EIGHT______FOUR____SIX______ONE__ or gp_EGW__ZERO____NINE____ZERO____ZERO____EIGHT______FOUR____SIX______ONE__ or gp_EGW__ZERO____SEVEN____THREE____ONE____FOUR______FOUR____SIX______ONE__ or gp_EGW__ZERO____SEVEN____THREE____ONE____SIX______FOUR____SIX______ONE__ or gp_EGV__NINE____TWO____NINE____SIX____FIVE______FOUR____SIX______ONE__ or gp_EGW__ONE____THREE____EIGHT____TWO____ONE______FOUR____SIX______ONE__ or gp_EGW__ZERO____EIGHT____NINE____EIGHT____FIVE______FOUR____SIX______ONE__ or gp_EGW__ZERO____SEVEN____THREE____ONE____EIGHT______FOUR____SIX______ONE__ or gp_EGW__ZERO____EIGHT____NINE____EIGHT____SIX______FOUR____SIX______ONE__.
- complement subcomponent C1s + H2O -> activated complement subcomponent C1s in the cytosol. 3.4.21.41-RXN, encoded by gp_EGV__NINE____EIGHT____FIVE____SIX____ONE______FOUR____SIX______ONE__ or gp_EGV__NINE____EIGHT____FIVE____FIVE____NINE______FOUR____SIX______ONE__.
- H2O + complement component protein C4 -> complement component protein C4a + complement component protein C4b in the cytosol. 3.4.21.42-RXN, encoded by gp_EGV__NINE____EIGHT____FIVE____FIVE____EIGHT______FOUR____SIX______ONE__ or gp_EGV__NINE____EIGHT____FIVE____SIX____ONE______FOUR____SIX______ONE__.
- complement factor B + H2O -> complement factor Ba + complement factor Bb in the cytosol. 3.4.21.46-RXN, encoded by gp_EGV__NINE____NINE____FOUR____SEVEN____TWO______FOUR____SIX______ONE__ or gp_EGV__NINE____NINE____FOUR____SEVEN____THREE______FOUR____SIX______ONE__ or gp_EGV__NINE____NINE____FOUR____SEVEN____FOUR______FOUR____SIX______ONE__.
- a complement 5 α chain + H2O -> a C5a anaphylatoxin + a complement C5 α' chain in the cytosol. 3.4.21.47-RXN, encoded by gp_EGV__NINE____FIVE____TWO____SIX____SIX______FOUR____SIX______ONE__ or gp_EGV__NINE____FIVE____TWO____SIX____FIVE______FOUR____SIX______ONE__.
- a fibrinogen + 2 H2O -> a fibrin + a fibrinopeptide A + a fibrinopeptide B in the cytosol. fibrinogen activation, encoded by gp_EGW__ZERO____THREE____NINE____THREE____FOUR______FOUR____SIX______ONE__.
- a fibrin + H2O -> a peptide + a peptide in the cytosol. plasmin, encoded by gp_EGW__ZERO____FIVE____SEVEN____FOUR____FOUR______FOUR____SIX______ONE__.
- H2O + a plasminogen -> a plasmin in the cytosol. 3.4.21.68-RXN, encoded by gp_EGV__NINE____FIVE____ZERO____TWO____TWO______FOUR____SIX______ONE__ or gp_EGV__NINE____SIX____FOUR____SEVEN____SEVEN______FOUR____SIX______ONE__ or gp_EGV__NINE____ONE____FIVE____NINE____ONE______FOUR____SIX______ONE__.
- H2O + a factor Va -> 2 a peptide + 2 H+ in the cytosol. 3.4.21.69-RXN, encoded by gp_EGV__NINE____ONE____EIGHT____THREE____ZERO______FOUR____SIX______ONE__.
- H2O + a plasminogen -> a plasmin in the cytosol. 3.4.21.73-RXN, encoded by gp_EGV__NINE____SEVEN____EIGHT____ONE____ONE______FOUR____SIX______ONE__.
- a protein precursor + H2O -> a mature protein + a peptide in the cytosol. 3.4.21.75-RXN, encoded by gp_EGW__ONE____THREE____NINE____FIVE____EIGHT______FOUR____SIX______ONE__ or gp_EGW__ZERO____NINE____EIGHT____ONE____ZERO______FOUR____SIX______ONE__ or gp_EGW__ONE____TWO____SEVEN____NINE____SIX______FOUR____SIX______ONE__ or gp_EGV__NINE____EIGHT____THREE____NINE____FIVE______FOUR____SIX______ONE__.
- a peptide with a leader sequence + H2O -> a peptide + a leader sequence in the cytosol. leader peptidase, encoded by gp_EGW__ZERO____THREE____FOUR____NINE____SIX______FOUR____SIX______ONE__ or gp_EGW__ZERO____EIGHT____THREE____ONE____EIGHT______FOUR____SIX______ONE__.
- trypsinogen + H2O -> α-trypsin chain 1 + α-trypsin chain 2 in the cytosol. 3.4.21.9-RXN, encoded by gp_EGW__ONE____THREE____EIGHT____TWO____ONE______FOUR____SIX______ONE__ or gp_EGV__NINE____FIVE____ONE____NINE____FIVE______FOUR____SIX______ONE__ or gp_EGV__NINE____NINE____FIVE____FOUR____FIVE______FOUR____SIX______ONE__.
- a bleomycin + H2O -> a deamido-bleomycin in the cytosol. 3.4.22.40-RXN, encoded by gp_EGW__ONE____TWO____ONE____SEVEN____FIVE______FOUR____SIX______ONE__.
- a calpain-1 substrate + H2O -> 2 a peptide + 2 H+ in the cytosol. 3.4.22.52-RXN, encoded by gp_EGV__NINE____TWO____FIVE____ONE____ONE______FOUR____SIX______ONE__ or gp_EGW__ONE____FIVE____ZERO____SIX____SIX______FOUR____SIX______ONE__ or gp_EGV__NINE____SEVEN____TWO____THREE____FOUR______FOUR____SIX______ONE__ or gp_EGV__NINE____TWO____FIVE____ONE____FIVE______FOUR____SIX______ONE__ or gp_EGW__ZERO____THREE____THREE____FIVE____SEVEN______FOUR____SIX______ONE__.
- a calpain-2 substrate + H2O -> 2 a peptide + 2 H+ in the cytosol. 3.4.22.53-RXN, encoded by gp_EGV__NINE____TWO____FIVE____ONE____ONE______FOUR____SIX______ONE__ or gp_EGW__ONE____FIVE____ZERO____SIX____SIX______FOUR____SIX______ONE__ or gp_EGV__NINE____SEVEN____TWO____THREE____FOUR______FOUR____SIX______ONE__ or gp_EGV__NINE____TWO____FIVE____ONE____FIVE______FOUR____SIX______ONE__ or gp_EGW__ZERO____THREE____THREE____FIVE____SEVEN______FOUR____SIX______ONE__.
- a calpain-3 substrate + H2O -> 2 a peptide + 2 H+ in the cytosol. 3.4.22.54-RXN, encoded by gp_EGV__NINE____TWO____FIVE____ONE____ONE______FOUR____SIX______ONE__ or gp_EGW__ONE____FIVE____ZERO____SIX____SIX______FOUR____SIX______ONE__ or gp_EGV__NINE____SEVEN____TWO____THREE____FOUR______FOUR____SIX______ONE__ or gp_EGV__NINE____TWO____FIVE____ONE____FIVE______FOUR____SIX______ONE__ or gp_EGW__ZERO____THREE____THREE____FIVE____SEVEN______FOUR____SIX______ONE__.
- a caspase-2 substrate + H2O -> 2 a peptide + 2 H+ in the cytosol. caspase-2, encoded by gp_EGV__NINE____THREE____NINE____EIGHT____NINE______FOUR____SIX______ONE__.
- a caspase-3 substrate + H2O -> 2 a peptide + 2 H+ in the cytosol. caspase-3, encoded by gp_EGW__ZERO____SIX____SEVEN____FOUR____FIVE______FOUR____SIX______ONE__ or gp_EGV__NINE____SIX____EIGHT____EIGHT____FOUR______FOUR____SIX______ONE__ or gp_EGW__ONE____FOUR____NINE____FOUR____TWO______FOUR____SIX______ONE__.
- a caspase-7 substrate + H2O -> a peptide + a peptide with a C-terminal L-aspartate + 2 H+ in the cytosol. caspase-7, encoded by gp_EGV__NINE____NINE____FOUR____THREE____SEVEN______FOUR____SIX______ONE__ or gp_EGW__ZERO____SIX____SEVEN____FOUR____FIVE______FOUR____SIX______ONE__ or gp_EGW__ONE____FOUR____NINE____FOUR____TWO______FOUR____SIX______ONE__.
- a caspase-8 substrate + H2O -> a peptide with a C-terminal L-aspartate + a peptide + 2 H+ in the cytosol. caspase-8, encoded by gp_EGV__NINE____NINE____FOUR____THREE____SEVEN______FOUR____SIX______ONE__.
- a caspase-9 substrate + H2O -> 2 a peptide + 2 H+ in the cytosol. caspase-9, encoded by gp_EGV__NINE____SIX____EIGHT____EIGHT____FOUR______FOUR____SIX______ONE__.
- a caspase-10 substrate + H2O -> 2 a peptide + 2 H+ in the cytosol. caspase-10, encoded by gp_EGV__NINE____NINE____FOUR____THREE____SEVEN______FOUR____SIX______ONE__.
- H2O + a small ubiquitin-like modifier (SUMO) propeptide -> a mature small ubiquitin-like modifier (SUMO) peptide in the cytosol. 3.4.22.68-RXN, encoded by gp_EGW__ZERO____NINE____EIGHT____ZERO____NINE______FOUR____SIX______ONE__ or gp_EGW__ONE____FOUR____ONE____THREE____EIGHT______FOUR____SIX______ONE__ or gp_EGV__NINE____FIVE____NINE____ONE____ONE______FOUR____SIX______ONE__ or gp_EGW__ZERO____NINE____EIGHT____ZERO____EIGHT______FOUR____SIX______ONE__ or gp_EGW__ZERO____FIVE____ZERO____ZERO____THREE______FOUR____SIX______ONE__ or gp_EGV__NINE____THREE____EIGHT____NINE____TWO______FOUR____SIX______ONE__ or gp_EGV__NINE____NINE____FOUR____ZERO____SEVEN______FOUR____SIX______ONE__ or gp_EGW__ZERO____ZERO____ZERO____FOUR____FOUR______FOUR____SIX______ONE__ or gp_EGV__NINE____SIX____THREE____SIX____EIGHT______FOUR____SIX______ONE__ or gp_EGV__NINE____SEVEN____THREE____FOUR____THREE______FOUR____SIX______ONE__ or gp_EGW__ZERO____FOUR____FIVE____TWO____EIGHT______FOUR____SIX______ONE__ or gp_EGW__ZERO____ONE____ONE____EIGHT____SEVEN______FOUR____SIX______ONE__ or gp_EGW__ZERO____ZERO____SEVEN____NINE____TWO______FOUR____SIX______ONE__.
- a chymosin substrate + H2O -> 2 a peptide + 2 H+ in the cytosol. 3.4.23.4-RXN, encoded by gp_EGV__NINE____NINE____SIX____FOUR____SIX______FOUR____SIX______ONE__.
- H2O + a procollagen -> a procollagen without the N-terminal domain + an N-terminal domain of procollagen in the cytosol. 3.4.24.14-RXN, encoded by gp_EGV__NINE____THREE____SEVEN____SIX____SEVEN______FOUR____SIX______ONE__ or gp_EGW__ZERO____THREE____ZERO____FOUR____NINE______FOUR____SIX______ONE__ or gp_EGW__ZERO____THREE____ZERO____FIVE____ZERO______FOUR____SIX______ONE__ or gp_EGW__ONE____FOUR____FOUR____ONE____SEVEN______FOUR____SIX______ONE__.
- H2O + an oligopeptide -> 2 a peptide in the cytosol. 3.4.24.16-RXN, encoded by gp_EGW__ZERO____THREE____ONE____FOUR____FOUR______FOUR____SIX______ONE__ or gp_EGW__ZERO____THREE____ZERO____SEVEN____ZERO______FOUR____SIX______ONE__.
- a procollagen + H2O -> a procollagen without the C-terminal domain + a C-terminal domain of procollagen in the cytosol. 3.4.24.19-RXN, encoded by gp_EGV__NINE____ONE____NINE____SIX____TWO______FOUR____SIX______ONE__ or gp_EGV__NINE____NINE____TWO____SIX____TWO______FOUR____SIX______ONE__.
- a peptidoglycan + H2O -> ditrans,octacis-undecaprenyldiphospho-N-acetyl-(N-acetylglucosaminyl)muramate + a peptidoglycan pentapeptide in the cytosol. N-acetylmuramoyl-L-alanine amidase, encoded by gp_EGV__NINE____FIVE____FOUR____NINE____ZERO______FOUR____SIX______ONE__.
- an insulysin substrate + H2O -> 2 a peptide + 2 H+ in the cytosol. 3.4.24.56-RXN, encoded by gp_EGW__ZERO____ZERO____SEVEN____FIVE____SIX______FOUR____SIX______ONE__.
- a mitochondrial preprotein including a mitochondrial targeting sequence + H2O -> an MPP-processed mitochondrial protein + a peptide in the cytosol. mitochondrial-processing peptidase, encoded by gp_EGW__ONE____TWO____SEVEN____SEVEN____FIVE______FOUR____SIX______ONE__ or gp_EGV__NINE____SEVEN____ZERO____ZERO____NINE______FOUR____SIX______ONE__ or gp_EGV__NINE____TWO____ONE____THREE____TWO______FOUR____SIX______ONE__.
- an MPP-processed mitochondrial protein + H2O -> an octapeptide + a fully-processed mitochondrial protein in the cytosol. 3.4.24.59-RXN, encoded by gp_EGW__ZERO____FOUR____SIX____TWO____ZERO______FOUR____SIX______ONE__.
- H2O + a collagen -> 2 a peptide in the cytosol. 3.4.24.7-RXN, encoded by gp_EGV__NINE____FIVE____FIVE____THREE____ONE______FOUR____SIX______ONE__ or gp_EGV__NINE____FIVE____FIVE____THREE____ZERO______FOUR____SIX______ONE__.
- H2O + an oligopeptide -> 2 a peptide in the cytosol. oligopeptidase, encoded by gp_EGW__ZERO____SIX____SEVEN____EIGHT____SIX______FOUR____SIX______ONE__ or gp_EGV__NINE____FIVE____EIGHT____ZERO____FIVE______FOUR____SIX______ONE__.
- H2O + big endothelin -> endothelin 1 + a peptide in the cytosol. 3.4.24.71-RXN, encoded by gp_EGV__NINE____SEVEN____SEVEN____EIGHT____SEVEN______FOUR____SIX______ONE__ or gp_EGV__NINE____SEVEN____SEVEN____EIGHT____EIGHT______FOUR____SIX______ONE__ or gp_EGV__NINE____SEVEN____SEVEN____NINE____ONE______FOUR____SIX______ONE__ or gp_EGV__NINE____SEVEN____SEVEN____EIGHT____NINE______FOUR____SIX______ONE__.
- H2O + a TNF-α precursor -> an active TNF-α + a peptide in the cytosol. 3.4.24.86-RXN, encoded by gp_EGW__ONE____THREE____EIGHT____ZERO____SIX______FOUR____SIX______ONE__.
- a [protein] N-terminal-formyl-L-methionine + H2O -> an N-terminal L-methionyl-[protein] + formate in the cytosol. peptide deformylase, encoded by gp_EGW__ZERO____FOUR____SEVEN____FIVE____FIVE______FOUR____SIX______ONE__ or gp_EGW__ZERO____THREE____ZERO____THREE____ONE______FOUR____SIX______ONE__.
- pantetheine + H2O -> (R)-pantothenate + cysteamine in the cytosol. 3.5.1.92-RXN, encoded by gp_EGW__ZERO____FIVE____THREE____EIGHT____SIX______FOUR____SIX______ONE__ or gp_EGW__ZERO____FIVE____THREE____EIGHT____FIVE______FOUR____SIX______ONE__.
- a [histone]-N6-acetyl-L-lysine + H2O -> a [histone]-L-lysine + acetate in the cytosol. histone deacetylase, encoded by gp_EGW__ZERO____SIX____SEVEN____TWO____NINE______FOUR____SIX______ONE__ or gp_EGW__ZERO____SIX____ONE____ZERO____FOUR______FOUR____SIX______ONE__ or gp_EGV__NINE____FOUR____NINE____ONE____FIVE______FOUR____SIX______ONE__ or gp_EGW__ZERO____ONE____FOUR____FIVE____SEVEN______FOUR____SIX______ONE__ or gp_EGV__NINE____SEVEN____THREE____THREE____FOUR______FOUR____SIX______ONE__ or gp_EGV__NINE____FIVE____SIX____NINE____TWO______FOUR____SIX______ONE__ or gp_EGW__ZERO____EIGHT____ONE____SEVEN____THREE______FOUR____SIX______ONE__ or gp_EGW__ZERO____THREE____NINE____TWO____ONE______FOUR____SIX______ONE__ or gp_EGW__ONE____THREE____ONE____ZERO____TWO______FOUR____SIX______ONE__ or gp_EGV__NINE____EIGHT____NINE____FIVE____SIX______FOUR____SIX______ONE__ or gp_EGV__NINE____EIGHT____FIVE____SEVEN____NINE______FOUR____SIX______ONE__ or gp_EGW__ZERO____THREE____FOUR____FIVE____SIX______FOUR____SIX______ONE__ or gp_EGW__ZERO____NINE____FIVE____ONE____EIGHT______FOUR____SIX______ONE__ or gp_EGW__ZERO____ZERO____ONE____ZERO____NINE______FOUR____SIX______ONE__ or gp_EGV__NINE____NINE____THREE____FOUR____THREE______FOUR____SIX______ONE__ or gp_EGW__ZERO____THREE____ONE____ZERO____FIVE______FOUR____SIX______ONE__ or gp_EGV__NINE____ONE____SEVEN____SIX____SIX______FOUR____SIX______ONE__ or gp_EGV__NINE____THREE____ZERO____TWO____SEVEN______FOUR____SIX______ONE__ or gp_EGV__NINE____THREE____ONE____FIVE____NINE______FOUR____SIX______ONE__ or gp_EGW__ZERO____NINE____FOUR____FOUR____NINE______FOUR____SIX______ONE__ or gp_EGW__ZERO____TWO____ONE____TWO____FIVE______FOUR____SIX______ONE__ or gp_EGV__NINE____NINE____ZERO____FIVE____FIVE______FOUR____SIX______ONE__ or gp_EGV__NINE____NINE____FOUR____FIVE____THREE______FOUR____SIX______ONE__ or gp_EGV__NINE____SEVEN____SEVEN____ZERO____EIGHT______FOUR____SIX______ONE__ or gp_EGW__ZERO____THREE____NINE____TWO____TWO______FOUR____SIX______ONE__ or gp_EGV__NINE____FOUR____EIGHT____SEVEN____TWO______FOUR____SIX______ONE__ or gp_EGW__ZERO____TWO____TWO____ONE____FIVE______FOUR____SIX______ONE__ or gp_EGV__NINE____THREE____ONE____FOUR____THREE______FOUR____SIX______ONE__ or gp_EGV__NINE____ONE____SEVEN____SIX____FIVE______FOUR____SIX______ONE__ or gp_EGW__ZERO____THREE____SEVEN____THREE____ZERO______FOUR____SIX______ONE__ or gp_EGV__NINE____FIVE____FOUR____FIVE____TWO______FOUR____SIX______ONE__ or gp_EGW__ONE____FOUR____ONE____ZERO____SEVEN______FOUR____SIX______ONE__ or gp_EGW__ZERO____SIX____FOUR____NINE____FOUR______FOUR____SIX______ONE__ or gp_EGV__NINE____TWO____SEVEN____SIX____ONE______FOUR____SIX______ONE__ or gp_EGV__NINE____TWO____TWO____TWO____ONE______FOUR____SIX______ONE__ or gp_EGV__NINE____NINE____FIVE____ONE____ONE______FOUR____SIX______ONE__ or gp_EGV__NINE____ONE____SEVEN____FIVE____NINE______FOUR____SIX______ONE__ or gp_EGV__NINE____NINE____THREE____ONE____FOUR______FOUR____SIX______ONE__ or gp_EGV__NINE____THREE____EIGHT____SEVEN____SEVEN______FOUR____SIX______ONE__ or gp_EGW__ONE____TWO____ONE____ZERO____FIVE______FOUR____SIX______ONE__ or gp_EGW__ZERO____FIVE____EIGHT____THREE____ZERO______FOUR____SIX______ONE__ or gp_EGW__ZERO____FOUR____EIGHT____THREE____TWO______FOUR____SIX______ONE__ or gp_EGW__ZERO____THREE____ONE____EIGHT____TWO______FOUR____SIX______ONE__ or gp_EGW__ONE____TWO____TWO____TWO____THREE______FOUR____SIX______ONE__ or gp_EGW__ZERO____FIVE____EIGHT____THREE____ONE______FOUR____SIX______ONE__ or gp_EGV__NINE____SIX____ONE____ONE____ZERO______FOUR____SIX______ONE__ or gp_EGV__NINE____EIGHT____FIVE____TWO____EIGHT______FOUR____SIX______ONE__ or gp_EGW__ZERO____SIX____TWO____SIX____FIVE______FOUR____SIX______ONE__ or gp_EGW__ZERO____ONE____ZERO____FOUR____ZERO______FOUR____SIX______ONE__.
- a nitrile + 2 H2O -> a carboxylate + ammonium in the cytosol. nitrilase, encoded by gp_EGW__ZERO____EIGHT____FIVE____FIVE____FIVE______FOUR____SIX______ONE__.
- an N-acylated aromatic-L-amino acid + H2O <-> a carboxylate + an aromatic L-amino acid in the cytosol. N-acyl-aromatic-L-amino-acid amidohydrolase, encoded by gp_EGW__ONE____TWO____THREE____SIX____FIVE______FOUR____SIX______ONE__.
- H2O + a pyrophosphate-containing inositol phosphate <-> phosphate + a myo-inositol-polyphosphate in the cytosol. 3.6.1.52-RXN, encoded by gp_EGW__ONE____ONE____TWO____EIGHT____SEVEN______FOUR____SIX______ONE__ or gp_EGW__ZERO____SIX____SEVEN____SIX____ONE______FOUR____SIX______ONE__.
- 2 NADPH + H+ + 2 O2 + Pravastatin -> 3'-alpha,5'beta-dihydroxy-pravastatin / 3'-alpha5'beta6'beta-trihydroxy pravastatin + 2 H2O + 2 NADP+ in the endoplasmic reticulum. Conversion of pravastatin to 3-alpha-5-beta-dihydroxy pravastatin in entercoytes, encoded by gp___ONE____ZERO____ZERO____SEVEN____SIX____SEVEN____THREE____NINE____ONE__ or gp___ONE____ZERO____ZERO____SEVEN____SIX____SIX____FIVE____TWO____FOUR__.
- NADPH + H+ + O2 + Simvastatin lactone form -> H2O + 3',5'-dihydrodiol-simvastatin-lactone form + NADP+ in the endoplasmic reticulum. Formation of 3,5-dihydrodoil simvastatin, encoded by (gp___ONE____ZERO____ZERO____SEVEN____SIX____SEVEN____THREE____NINE____ONE__ and gp___ONE____ZERO____ZERO____SEVEN____SIX____SIX____FIVE____TWO____FOUR__) or (gp___ONE____ZERO____ZERO____SEVEN____SEVEN____FOUR____FOUR____ZERO____EIGHT__ and gp___ONE____ZERO____ZERO____SEVEN____FIVE____ZERO____FIVE____ZERO____EIGHT__ and gp___ONE____ZERO____ZERO____SEVEN____SEVEN____FOUR____SIX____NINE____EIGHT__).
- Deoxycholate + NADPH + H+ + O2 -> 3-dehydro-Deoxycholate + 2 H2O + NADP+ in the cytosol. 3-dehydro-deoxycholic acid formation, encoded by gp___ONE____ZERO____ZERO____SEVEN____SIX____SEVEN____THREE____NINE____ONE__ or gp___ONE____ZERO____ZERO____SEVEN____SIX____SIX____FIVE____TWO____FOUR__.
- H+ + Lithocholate + NADPH + O2 -> 2 H2O + 3-dehydro-Lithocholate + NADP+ in the cytosol. 3-dehydro-lithocholic acid formation, encoded by gp___ONE____ZERO____ZERO____SEVEN____SIX____SEVEN____THREE____NINE____ONE__ or gp___ONE____ZERO____ZERO____SEVEN____SIX____SIX____FIVE____TWO____FOUR__.
- UDP-D-glucuronate + 3-hydroxy S-ibuprofen -> UDP + 3-hydroxy S-ibuprofen-glucuronide in the endoplasmic reticulum. Glucuronidation of S-3-hydroxy ibuprofen, encoded by gp___ONE____ZERO____ZERO____SEVEN____FIVE____FIVE____FOUR____TWO____THREE__ or (gp___ONE____ZERO____ZERO____SEVEN____FIVE____ONE____SEVEN____NINE____EIGHT__ and gp___ONE____ZERO____ZERO____SEVEN____FIVE____ONE____THREE____TWO____FIVE__ and gp___ONE____ZERO____ZERO____SEVEN____SIX____THREE____FOUR____THREE____ZERO__).
- 3''-hydroxy-lovastatin lactone form + H2O -> 3''-hydroxy-lovastatin acid form + H+ in the cytosol. Conversion of 3-hydroxy-lovastatin lactone to acid form, encoded by gp___ONE____ZERO____ZERO____SEVEN____SIX____TWO____EIGHT____TWO____SIX__.
- 3'-S-hydroxy-pravastatin-CoA + 2 CoA + 2 FAD + 2 H2O + 2 NAD+ -> 3'-S-hydroxy-pravastatin-tetranor-CoA + 2 Acetyl-CoA + 2 FADH2 + 2 NADH + 2 H+ + O2 in the mitochondrion. Beta oxidation of 3-S-hydroxy-pravastatin-CoA to tatranor-CoA derivative in hepatocytes, mitochondria, encoded by gp___ONE____ZERO____ZERO____SEVEN____SIX____SEVEN____FIVE____TWO____SEVEN__ or gp___ONE____ZERO____ZERO____SEVEN____FIVE____SEVEN____NINE____FOUR____SEVEN__ or gp___ONE____ZERO____ZERO____SEVEN____FIVE____EIGHT____TWO____THREE____NINE__.
- 2-Methyl-3-acetoacetyl-CoA + CoA <-> Acetyl-CoA + Propanoyl-CoA in the mitochondrion. Acetyl-CoA C-acyltransferase, encoded by gp___ONE____ZERO____ZERO____SEVEN____SEVEN____ZERO____NINE____THREE____SIX__ or gp___ONE____ZERO____ZERO____SEVEN____FIVE____EIGHT____TWO____THREE____NINE__ or gp___ONE____ZERO____ZERO____SEVEN____SIX____FIVE____EIGHT____TWO____NINE__.
- 2 Acetyl-CoA -> CoA + Acetoacetyl-CoA in the mitochondrion. Acetyl CoA C acetyltransferase  mitochondrial, encoded by (gp___ONE____ZERO____ZERO____SEVEN____FIVE____SEVEN____NINE____FOUR____SEVEN__ and gp___ONE____ZERO____ZERO____SEVEN____FIVE____EIGHT____TWO____THREE____NINE__) or gp___ONE____ZERO____ZERO____SEVEN____SEVEN____ZERO____NINE____THREE____SIX__.
- Acetoacetyl-CoA + NADH + H+ <-> (S)-3-Hydroxybutanoyl-CoA + NAD+ in the mitochondrion. 3-Hydroxybutanoyl-CoA:NAD+ oxidoreductase, mitochondria, encoded by gp___ONE____ZERO____ZERO____SEVEN____FIVE____SEVEN____SIX____EIGHT____NINE__ or gp___ONE____ZERO____ZERO____SEVEN____SIX____ONE____FOUR____NINE____ONE__ or (gp___ONE____ZERO____ZERO____SEVEN____FIVE____SEVEN____NINE____FOUR____SEVEN__ and gp___ONE____ZERO____ZERO____SEVEN____FIVE____EIGHT____TWO____THREE____NINE__).
- (S)-3-Hydroxybutanoyl-CoA <-> Crotonoyl-CoA + H2O in the mitochondrion. 3-Hydroxybutanoyl-CoA hydro-lyase, mitochondria, encoded by gp___ONE____ZERO____ZERO____SEVEN____SEVEN____FOUR____ZERO____TWO____FIVE__ or (gp___ONE____ZERO____ZERO____SEVEN____FIVE____SEVEN____NINE____FOUR____SEVEN__ and gp___ONE____ZERO____ZERO____SEVEN____FIVE____EIGHT____TWO____THREE____NINE__) or gp___ONE____ZERO____ZERO____SEVEN____FIVE____FOUR____SIX____FIVE____FOUR__.
- H2O + Crotonoyl-CoA <-> (R)-3-Hydroxybutyryl-CoA in the mitochondrion. 3-hydroxybutyryl-CoA dehydratase, mitochondrial, encoded by gp___ONE____ZERO____ZERO____SEVEN____FIVE____SEVEN____TWO____SEVEN____THREE__.
- H+ + CoA + Hydroxymethylglutaryl CoA <-> Acetoacetyl-CoA + Acetyl-CoA + H2O in the mitochondrion. Hydroxymethylglutaryl CoA synthase  mitochondrial, encoded by gp___ONE____ZERO____ZERO____SEVEN____SEVEN____FOUR____SIX____EIGHT____FOUR__.
- Acetyl-CoA + Octanoyl-CoA (n-C8:0CoA) <-> CoA + 3-Oxodecanoyl-CoA in the mitochondrion. Acetyl-CoA C-acyltransferase (C10:0), encoded by (gp___ONE____ZERO____ZERO____SEVEN____SIX____FIVE____EIGHT____TWO____NINE__ and gp___ONE____ZERO____ZERO____SEVEN____FIVE____EIGHT____TWO____THREE____NINE__) or (gp___ONE____ZERO____ZERO____SEVEN____FIVE____THREE____NINE____FOUR____THREE__ and gp___ONE____ZERO____ZERO____SEVEN____FIVE____EIGHT____TWO____THREE____NINE__ and gp___ONE____ZERO____ZERO____SEVEN____FIVE____FOUR____EIGHT____ONE____THREE__).
- 3-Oxodecanoyl-CoA + NADH + H+ <-> (S)-3-Hydroxydecanoyl-CoA + NAD+ in the mitochondrion. 3-hydroxyacyl-CoA dehydrogenase (C10:0), encoded by gp___ONE____ZERO____ZERO____SEVEN____FIVE____SEVEN____NINE____FOUR____SEVEN__ or gp___ONE____ZERO____ZERO____SEVEN____FIVE____FOUR____SIX____NINE____EIGHT__ or gp___ONE____ZERO____ZERO____SEVEN____SIX____ONE____FOUR____NINE____ONE__.
- (S)-3-Hydroxydecanoyl-CoA <-> Trans-Dec-2-enoyl-CoA + H2O in the mitochondrion. Enoyl-CoA hydratase (C10:0), encoded by gp___ONE____ZERO____ZERO____SEVEN____FIVE____FOUR____SIX____FIVE____FOUR__ or gp___ONE____ZERO____ZERO____SEVEN____FIVE____SEVEN____NINE____FOUR____SEVEN__ or gp___ONE____ZERO____ZERO____SEVEN____FIVE____FOUR____SIX____NINE____EIGHT__.
- H+ + Trans-Dec-2-enoyl-CoA + NADPH <-> Decanoyl-CoA (n-C10:0CoA) + NADP+ in the mitochondrion. Trans-2-enoyl-CoA reductase (NADPH) (C10:0), encoded by gp___ONE____ZERO____ZERO____SEVEN____FIVE____SEVEN____TWO____ZERO____TWO__ or gp___ONE____ZERO____ZERO____SEVEN____SIX____SEVEN____FOUR____FOUR____FIVE__.
- Acetyl-CoA + Decanoyl-CoA (n-C10:0CoA) <-> 3-Oxododecanoyl-CoA + CoA in the mitochondrion. Acetyl-CoA C-acyltransferase (C12:0), encoded by (gp___ONE____ZERO____ZERO____SEVEN____SIX____FIVE____EIGHT____TWO____NINE__ and gp___ONE____ZERO____ZERO____SEVEN____FIVE____EIGHT____TWO____THREE____NINE__) or (gp___ONE____ZERO____ZERO____SEVEN____FIVE____THREE____NINE____FOUR____THREE__ and gp___ONE____ZERO____ZERO____SEVEN____FIVE____EIGHT____TWO____THREE____NINE__ and gp___ONE____ZERO____ZERO____SEVEN____FIVE____FOUR____EIGHT____ONE____THREE__).
- 3-Oxododecanoyl-CoA + NADH + H+ <-> (S)-3-Hydroxydodecanoyl-CoA + NAD+ in the mitochondrion. 3-hydroxyacyl-CoA dehydrogenase (C12:0), encoded by gp___ONE____ZERO____ZERO____SEVEN____FIVE____SEVEN____NINE____FOUR____SEVEN__ or gp___ONE____ZERO____ZERO____SEVEN____FIVE____FOUR____SIX____NINE____EIGHT__ or gp___ONE____ZERO____ZERO____SEVEN____SIX____ONE____FOUR____NINE____ONE__.
- (S)-3-Hydroxydodecanoyl-CoA <-> Trans-Dodec-2-enoyl-CoA + H2O in the mitochondrion. Enoyl-CoA hydratase (C12:0), encoded by gp___ONE____ZERO____ZERO____SEVEN____FIVE____FOUR____SIX____FIVE____FOUR__ or gp___ONE____ZERO____ZERO____SEVEN____FIVE____SEVEN____NINE____FOUR____SEVEN__ or gp___ONE____ZERO____ZERO____SEVEN____FIVE____FOUR____SIX____NINE____EIGHT__.
- Trans-Dodec-2-enoyl-CoA + NADPH + H+ <-> Dodecanoyl-CoA (n-C12:0CoA) + NADP+ in the mitochondrion. Trans-2-enoyl-CoA reductase (NADPH) (C12:0), encoded by gp___ONE____ZERO____ZERO____SEVEN____FIVE____SEVEN____TWO____ZERO____TWO__ or gp___ONE____ZERO____ZERO____SEVEN____SIX____SEVEN____FOUR____FOUR____FIVE__.
- Acetyl-CoA + Dodecanoyl-CoA (n-C12:0CoA) <-> 3-Oxotetradecanoyl-CoA + CoA in the mitochondrion. Acetyl-CoA C-acyltransferase (C14:0), encoded by (gp___ONE____ZERO____ZERO____SEVEN____SIX____FIVE____EIGHT____TWO____NINE__ and gp___ONE____ZERO____ZERO____SEVEN____FIVE____EIGHT____TWO____THREE____NINE__) or (gp___ONE____ZERO____ZERO____SEVEN____FIVE____THREE____NINE____FOUR____THREE__ and gp___ONE____ZERO____ZERO____SEVEN____FIVE____EIGHT____TWO____THREE____NINE__ and gp___ONE____ZERO____ZERO____SEVEN____FIVE____FOUR____EIGHT____ONE____THREE__).
- 3-Oxotetradecanoyl-CoA + NADH + H+ <-> (S)-3-Hydroxytetradecanoyl-CoA + NAD+ in the mitochondrion. 3-hydroxyacyl-CoA dehydrogenase (C14:0), encoded by gp___ONE____ZERO____ZERO____SEVEN____FIVE____SEVEN____NINE____FOUR____SEVEN__ or gp___ONE____ZERO____ZERO____SEVEN____FIVE____FOUR____SIX____NINE____EIGHT__ or gp___ONE____ZERO____ZERO____SEVEN____SIX____ONE____FOUR____NINE____ONE__.
- FAD + Dodecanoyl-CoA (n-C12:0CoA) -> Trans-Dodec-2-enoyl-CoA + FADH2 in the mitochondrion. Acyl-CoA dehydrogenase (12:0), encoded by gp___ONE____ZERO____ZERO____SEVEN____SIX____SEVEN____FIVE____TWO____SEVEN__ or gp___ONE____ZERO____ZERO____SEVEN____FIVE____NINE____ZERO____TWO____SIX__ or gp___ONE____ZERO____ZERO____SEVEN____SIX____THREE____ONE____FIVE____NINE__ or gp___ONE____ZERO____ZERO____SEVEN____SEVEN____ZERO____NINE____FOUR____THREE__.
- Trans-Dodec-2-enoyl-CoA <-> 3-dodecenoyl CoA in the mitochondrion. Dodecenoyl-Coenzyme A delta isomerase, encoded by (gp___ONE____ZERO____ZERO____SEVEN____SEVEN____FOUR____TWO____TWO____TWO__ and gp___ONE____ZERO____ZERO____SEVEN____SEVEN____THREE____THREE____FIVE____ZERO__) or gp___ONE____ZERO____ZERO____SEVEN____SIX____THREE____FOUR____FIVE____SIX__.
- CoA + Dodecanoyl-CoA (n-C12:0CoA) + FAD + H2O + NAD+ -> Acetyl-CoA + Decanoyl-CoA (n-C10:0CoA) + FADH2 + NADH + H+ in the mitochondrion. Beta oxidation of long chain fatty acid, encoded by gp___ONE____ZERO____ZERO____SEVEN____FIVE____FOUR____SIX____FIVE____FOUR__ or gp___ONE____ZERO____ZERO____SEVEN____SIX____FIVE____EIGHT____TWO____NINE__ or gp___ONE____ZERO____ZERO____SEVEN____SIX____THREE____ONE____FIVE____NINE__ or gp___ONE____ZERO____ZERO____SEVEN____SIX____ONE____FOUR____NINE____ONE__.
- Decanoyl-CoA (n-C10:0CoA) + FAD -> Trans-Dec-2-enoyl-CoA + FADH2 in the mitochondrion. Acyl-CoA dehydrogenase (10:0), encoded by gp___ONE____ZERO____ZERO____SEVEN____SIX____THREE____ONE____FIVE____NINE__ or gp___ONE____ZERO____ZERO____SEVEN____SEVEN____ZERO____NINE____FOUR____THREE__.
- NAD+ + Trans-Dec-2-enoyl-CoA + H2O + CoA -> Acetyl-CoA + NADH + Octanoyl-CoA (n-C8:0CoA) + H+ in the mitochondrion. Fatty Acid Beta Oxidation (C10:1->C8), Mitochondrial, encoded by gp___ONE____ZERO____ZERO____SEVEN____FIVE____FOUR____SIX____FIVE____FOUR__ or gp___ONE____ZERO____ZERO____SEVEN____SIX____FIVE____EIGHT____TWO____NINE__ or gp___ONE____ZERO____ZERO____SEVEN____SIX____ONE____FOUR____NINE____ONE__.
- Acetyl-CoA + Tetradecanoyl-CoA (n-C14:0CoA) <-> 3-Oxohexadecanoyl-CoA + CoA in the mitochondrion. Acetyl-CoA C-acyltransferase (C16:0), encoded by (gp___ONE____ZERO____ZERO____SEVEN____SIX____FIVE____EIGHT____TWO____NINE__ and gp___ONE____ZERO____ZERO____SEVEN____FIVE____EIGHT____TWO____THREE____NINE__) or (gp___ONE____ZERO____ZERO____SEVEN____FIVE____THREE____NINE____FOUR____THREE__ and gp___ONE____ZERO____ZERO____SEVEN____FIVE____EIGHT____TWO____THREE____NINE__ and gp___ONE____ZERO____ZERO____SEVEN____FIVE____FOUR____EIGHT____ONE____THREE__).
- Acetyl-CoA + ATP + Bicarbonate -> Malonyl CoA + ADP + H+ + Phosphate in the mitochondrion. Acetyl Coa carboxylase  mitochondrial, encoded by gp___ONE____ZERO____ZERO____SEVEN____FIVE____THREE____ONE____TWO____FOUR__.
- H+ + Malonyl CoA -> CO2 + Acetyl-CoA in the mitochondrion. Malonyl-CoA Decarboxylase, mitochondrial, encoded by gp___ONE____ZERO____ZERO____SEVEN____FIVE____NINE____ONE____NINE____ONE__.
- Acetyl-CoA + L-Glutamate -> N-Acetyl-L-glutamate + CoA + H+ in the mitochondrion. N acteylglutamate synthase  mitochondrial, encoded by gp___ONE____ZERO____ZERO____SEVEN____FIVE____TWO____SIX____TWO____ZERO__.
- Acetyl-CoA + H2O -> Acetate + CoA + H+ in the mitochondrion. Acetyl CoA hydrolase  mitochondrial  irreversible, encoded by gp___ONE____ZERO____ZERO____SEVEN____FIVE____TWO____SEVEN____SIX____EIGHT__.
- CoA + Acetate + ATP -> Acetyl-CoA + Diphosphate + AMP in the mitochondrion. Acetyl CoA synthetase, encoded by gp___ONE____ZERO____ZERO____SEVEN____SIX____NINE____SEVEN____FIVE____FOUR__.
- O Acetylcarnitine + CoA <-> L-Carnitine + Acetyl-CoA in the mitochondrion. Carnitine O aceyltransferase  mitochondrial, encoded by gp___ONE____ZERO____ZERO____SEVEN____SIX____TWO____ONE____NINE____EIGHT__.
- Acetyl-CoA + H2O + Oxaloacetate -> Citrate + CoA + H+ in the mitochondrion. Citrate synthase, encoded by gp___ONE____ZERO____ZERO____SEVEN____FIVE____ZERO____FIVE____EIGHT____ZERO__.
- Citrate <-> Isocitrate in the mitochondrion. Aconitate hydratase, encoded by gp___ONE____ZERO____ZERO____SEVEN____FIVE____NINE____TWO____ZERO____THREE__ or gp___ONE____ZERO____ZERO____SEVEN____SIX____SIX____ZERO____TWO____FOUR__.
- Isocitrate + NAD+ -> 2-Oxoglutarate + CO2 + NADH in the mitochondrion. Isocitrate dehydrogenase  NAD, encoded by gp___ONE____ZERO____ZERO____SEVEN____FIVE____ONE____SEVEN____FIVE____THREE__ or gp___ONE____ZERO____ZERO____SEVEN____FIVE____FOUR____FOUR____EIGHT____ZERO__ or gp___ONE____ZERO____ZERO____SEVEN____SEVEN____ONE____SIX____SIX____ONE__.